One subsystem of KBase model GCF_000177635.2, a genome-scale metabolic model of Desulfurispirillum indicum S5: 3 reactions and 5 genes.
The model file names no subsystems; reactions are grouped by the subsystem or pathway that their identifiers have in BiGG, VMH, KEGG or MetaCyc, so a group may be only a fragment of its pathway.

- H2O + Cys-Gly <=> Glycine + L-Cysteine in the cytosol. L-cysteinylglycine dipeptidase (EC 3.4.11.1, 3.4.11.2, 3.4.11.23), encoded by SELIN_RS07940 or SELIN_RS06320 or SELIN_RS08155.
- ATP + Glycine + gamma-Glutamylcysteine => ADP + Phosphate + GSH + H+ in the cytosol. gamma-L-Glutamyl-L-cysteine:glycine ligase (ADP-forming) (EC 6.3.2.3), encoded by SELIN_RS06755.
- ATP + L-Glutamate + L-Cysteine => ADP + Phosphate + H+ + gamma-Glutamylcysteine in the cytosol. L-Glutamate:L-cysteine gamma-ligase (ADP-forming) (EC 6.3.2.2), encoded by SELIN_RS08545.

Genes: SELIN_RS06755, SELIN_RS08545, SELIN_RS07940, SELIN_RS06320, SELIN_RS08155

Subsystem: Glutathione metabolism